A KEGG organism pathway
Organism: Pterocles gutturalis (yellow-throated sandgrouse) (Eukaryotes > Animals > Birds > other Neoaves) (part 2 of 11)
Genes are placed on KEGG's reference pathway by orthology. The organism may not use every step.

Reaction sequence 6:
Step 9: 2-Phospho-D-glycerate <=> Phosphoenolpyruvate. 2-Phospho-D-glycerate <=> Phosphoenolpyruvate + H2O (R00658, EC 4.2.1.11). Catalysed by enolase 1/2/3: ENO2 (104459380), ENO1 (104470500); enolase 4: ENO4 (104461379).
Step 10: Phosphoenolpyruvate <=> Pyruvate. ATP + Pyruvate <=> ADP + Phosphoenolpyruvate (R00200, EC 2.7.1.40). Catalysed by pyruvate kinase: PKM (104459234).

Reaction sequence 7:
Step 1: Oxaloacetate <=> Phosphoenolpyruvate. GTP + Oxaloacetate <=> GDP + Phosphoenolpyruvate + CO2 (R00431, EC 4.1.1.32). Catalysed by phosphoenolpyruvate carboxykinase (GTP): PCK1 (104466635). Alternatively: ITP + Oxaloacetate <=> IDP + Phosphoenolpyruvate + CO2 (R00726, EC 4.1.1.32). Catalysed by phosphoenolpyruvate carboxykinase (GTP): PCK1.
Step 2: Phosphoenolpyruvate <=> 2-Phospho-D-glycerate. Reaction R00658 (ENO2, ENO1, ENO4), as in step 9 of reaction sequence 6.
Step 3: 2-Phospho-D-glycerate <=> 3-Phospho-D-glycerate. Reaction R01518 (104469862, BPGM), as in step 8 of reaction sequence 6.
Step 4: 3-Phospho-D-glycerate <=> 3-Phospho-D-glyceroyl phosphate. Reaction R01512 (PGK1), as in step 7 of reaction sequence 6.
Step 5: 3-Phospho-D-glyceroyl phosphate <=> D-Glyceraldehyde 3-phosphate. Reaction R01061 (GAPDH), as in step 6 of reaction sequence 6.
Step 6: D-Glyceraldehyde 3-phosphate <=> Glycerone phosphate. Reaction R01015 (TPI1), as in step 5 of reaction sequence 6.
Step 7: Glycerone phosphate + D-Glyceraldehyde 3-phosphate <=> D-Fructose 1,6-bisphosphate. Reaction R01068 (104463413), as in step 4 of reaction sequence 6.
Step 8: D-Fructose 1,6-bisphosphate <=> D-Fructose 6-phosphate. D-Fructose 1,6-bisphosphate + H2O <=> D-Fructose 6-phosphate + Orthophosphate (R00762, EC 3.1.3.11). Catalysed by fructose-1,6-bisphosphatase I: 104462079, 104464592.

Reaction sequence 8:
Step 1: UDP-glucose <=> UDP-glucuronate. UDP-glucose + H2O + 2 NAD+ <=> UDP-glucuronate + 2 NADH + 2 H+ (R00286, EC 1.1.1.22). Catalysed by UDPglucose 6-dehydrogenase: UGDH (104458482).
Step 2: UDP-glucuronate <=> beta-D-Glucuronoside. UDP-glucuronate + ROH <=> UDP + beta-D-Glucuronoside (R01383, EC 2.4.1.17). Catalysed by glucuronosyltransferase: 104465583, 104465932, 104465935, 104466299, 104471119.
Step 3: beta-D-Glucuronoside <=> D-Glucuronate. H2O + beta-D-Glucuronoside <=> D-Glucuronate + Alcohol (R01478, EC 3.2.1.31). Catalysed by klotho: KL (104472225).
Step 4: D-Glucuronate <=> L-Gulonate. L-Gulonate + NADP+ <=> D-Glucuronate + NADPH + H+ (R01481, EC 1.1.1.2). Catalysed by alcohol dehydrogenase (NADP+): AKR1A1 (104458979).
Step 5: L-Gulonate <=> 3-Dehydro-L-gulonate. L-Gulonate + NAD+ <=> 3-Dehydro-L-gulonate + NADH + H+ (R02640, EC 1.1.1.45). Catalysed by L-gulonate 3-dehydrogenase: CRYL1 (104457915).
Step 6: 3-Dehydro-L-gulonate <=> L-Xylulose. 3-Dehydro-L-gulonate <=> L-Xylulose + CO2 (R01905, EC 4.1.1.34). Catalysed by dehydro-L-gulonate decarboxylase: BKGD (104458684).
Step 7: L-Xylulose <=> Xylitol. Xylitol + NADP+ <=> L-Xylulose + NADPH + H+ (R01904, EC 1.1.1.10). Catalysed by L-xylulose reductase: DCXR (104463009).
Step 8: Xylitol <=> D-Xylulose. Xylitol + NAD+ <=> D-Xylulose + NADH + H+ (R01896, EC 1.1.1.14). Catalysed by L-iditol 2-dehydrogenase: SORD (104468823).
Step 9: D-Xylulose <=> D-Xylulose 5-phosphate. ATP + D-Xylulose <=> ADP + D-Xylulose 5-phosphate (R01639, EC 2.7.1.17). Catalysed by xylulokinase: XYLB (104470533).

Reaction sequence 9:
Step 1: AMP <=> IMP. AMP + H2O <=> IMP + Ammonia (R00181, EC 3.5.4.6). Catalysed by AMP deaminase: AMPD3 (104461989), AMPD1 (104462149).
Step 2: IMP <=> Inosine. IMP + H2O <=> Inosine + Orthophosphate (R01126, EC 3.1.3.5). Catalysed by 5'-nucleotidase: NT5C (104458120), 104461021, 104461894, NT5C2 (104463223), NT5M (104469185), NT5C1A (104470457); 5'-nucleotidase: NT5E (104470937).
Step 3: From the substrate of step 1: AMP <=> Adenosine. AMP + H2O <=> Adenosine + Orthophosphate (R00183, EC 3.1.3.5). Catalysed by 5'-nucleotidase: NT5C, 104461021, 104461894, NT5C2, NT5M, NT5C1A; 5'-nucleotidase: NT5E.
Step 4: Adenosine <=> Inosine. Adenosine + H2O <=> Inosine + Ammonia (R01560, EC 3.5.4.4). Catalysed by adenosine deaminase: ADA (104461893); purine-nucleoside/S-methyl-5'-thioadenosine phosphorylase / adenosine deaminase: LACC1 (104465437); adenosine deaminase CECR1: ADA2 (104469491).
Step 5: Inosine <=> Hypoxanthine. Inosine + Orthophosphate <=> Hypoxanthine + alpha-D-Ribose 1-phosphate (R01863, EC 2.4.2.1). Catalysed by purine-nucleoside phosphorylase: PNP (104471542); purine-nucleoside/S-methyl-5'-thioadenosine phosphorylase / adenosine deaminase: LACC1.
Step 6: Hypoxanthine <=> Xanthine. Hypoxanthine + NAD+ + H2O <=> Xanthine + NADH + H+ (R01768, EC 1.17.1.4). Catalysed by xanthine dehydrogenase/oxidase: XDH (104461112). Alternatively: Hypoxanthine + Oxygen + H2O <=> Xanthine + Hydrogen peroxide (R01769, EC 1.17.3.2). Catalysed by xanthine dehydrogenase/oxidase: XDH.
Step 7: Xanthine <=> Urate. Xanthine + NAD+ + H2O <=> Urate + NADH + H+ (R02103, EC 1.17.1.4). Catalysed by xanthine dehydrogenase/oxidase: XDH. Alternatively: Xanthine + H2O + Oxygen <=> Urate + Hydrogen peroxide (R02107, EC 1.17.3.2). Catalysed by xanthine dehydrogenase/oxidase: XDH.

Reaction sequence 10:
Step 1: ADP <=> dADP. dADP + Thioredoxin disulfide + H2O <=> Thioredoxin + ADP (R02017, EC 1.17.4.1). Catalysed by ribonucleoside-diphosphate reductase subunit M1: RRM1 (104458079); ribonucleoside-diphosphate reductase subunit M2: 104461824, 104468709.
Step 2: dADP <=> dATP. ATP + dADP <=> ADP + dATP (R01137, EC 2.7.4.6). Catalysed by nucleoside-diphosphate kinase: 104458032, NME6 (104459778), NME3 (104459787), NME7 (104465738), 104467095; adenylate/nucleoside-diphosphate kinase: 104460577.
Step 3: New starting compound: GDP <=> dGDP. dGDP + Thioredoxin disulfide + H2O <=> GDP + Thioredoxin (R02019, EC 1.17.4.1). Catalysed by ribonucleoside-diphosphate reductase subunit M1: RRM1; ribonucleoside-diphosphate reductase subunit M2: 104461824, 104468709.
Step 4: dGDP <=> dGTP. ATP + dGDP <=> ADP + dGTP (R01857, EC 2.7.4.6). Catalysed by nucleoside-diphosphate kinase: 104458032, NME6, NME3, NME7, 104467095; adenylate/nucleoside-diphosphate kinase: 104460577.
Step 5: New starting compound: CDP <=> dCDP. dCDP + Thioredoxin disulfide + H2O <=> Thioredoxin + CDP (R02024, EC 1.17.4.1). Catalysed by ribonucleoside-diphosphate reductase subunit M1: RRM1; ribonucleoside-diphosphate reductase subunit M2: 104461824, 104468709.
Step 6: dCDP <=> dCTP. ATP + dCDP <=> ADP + dCTP (R02326, EC 2.7.4.6). Catalysed by nucleoside-diphosphate kinase: 104458032, NME6, NME3, NME7, 104467095; adenylate/nucleoside-diphosphate kinase: 104460577.
Step 7: New starting compound: UDP <=> dUDP. dUDP + Thioredoxin disulfide + H2O <=> Thioredoxin + UDP (R02018, EC 1.17.4.1). Catalysed by ribonucleoside-diphosphate reductase subunit M1: RRM1; ribonucleoside-diphosphate reductase subunit M2: 104461824, 104468709.
Step 8: dUDP <=> dUTP. ATP + dUDP <=> ADP + dUTP (R02331, EC 2.7.4.6). Catalysed by nucleoside-diphosphate kinase: 104458032, NME6, NME3, NME7, 104467095; adenylate/nucleoside-diphosphate kinase: 104460577.

Reaction sequence 11:
Step 1: (6Z,9Z,12Z,15Z,18Z,21Z)-Tetracosahexaenoyl-CoA => (2E,6Z,9Z,12Z,15Z,18Z,21Z)-Tetracosaheptaenoyl-CoA. (6Z,9Z,12Z,15Z,18Z,21Z)-Tetracosahexaenoyl-CoA + Oxygen <=> (2E,6Z,9Z,12Z,15Z,18Z,21Z)-Tetracosaheptaenoyl-CoA + Hydrogen peroxide (R07934, EC 1.3.3.6). Catalysed by acyl-CoA oxidase: 104462271, ACOX3.
Step 2: (2E,6Z,9Z,12Z,15Z,18Z,21Z)-Tetracosaheptaenoyl-CoA => (3R,6Z,9Z,12Z,15Z,18Z,21Z)-3-Hydroxytetracosahexaenoyl-CoA. (3R,6Z,9Z,12Z,15Z,18Z,21Z)-3-Hydroxytetracosahexaenoyl-CoA <=> (2E,6Z,9Z,12Z,15Z,18Z,21Z)-Tetracosaheptaenoyl-CoA + H2O (R07935, EC 4.2.1.119). Catalysed by (3R)-3-hydroxyacyl-CoA dehydrogenase / 3a,7a,12a-trihydroxy-5b-cholest-24-enoyl-CoA hydratase / enoyl-CoA hydratase 2: HSD17B4 (104458725).
Step 3: (3R,6Z,9Z,12Z,15Z,18Z,21Z)-3-Hydroxytetracosahexaenoyl-CoA => (6Z,9Z,12Z,15Z,18Z,21Z)-3-Oxotetracosahexaenoyl-CoA. (3R,6Z,9Z,12Z,15Z,18Z,21Z)-3-Hydroxytetracosahexaenoyl-CoA + NAD+ <=> (6Z,9Z,12Z,15Z,18Z,21Z)-3-Oxotetracosahexaenoyl-CoA + NADH + H+ (R07936, EC 1.1.1.-). Catalysed by (3R)-3-hydroxyacyl-CoA dehydrogenase / 3a,7a,12a-trihydroxy-5b-cholest-24-enoyl-CoA hydratase / enoyl-CoA hydratase 2: HSD17B4.
Step 4: (6Z,9Z,12Z,15Z,18Z,21Z)-3-Oxotetracosahexaenoyl-CoA => (4Z,7Z,10Z,13Z,16Z,19Z)-Docosahexaenoyl-CoA. (4Z,7Z,10Z,13Z,16Z,19Z)-Docosahexaenoyl-CoA + Acetyl-CoA <=> CoA + (6Z,9Z,12Z,15Z,18Z,21Z)-3-Oxotetracosahexaenoyl-CoA (R07937, EC 2.3.1.16). Catalysed by acetyl-CoA acyltransferase 1: ACAA1.
Step 5: New starting compound: (6Z,9Z,12Z,15Z,18Z)-Tetracosapentaenoyl-CoA => (2E,6Z,9Z,12Z,15Z,18Z)-Tetracosahexaenoyl-CoA. (6Z,9Z,12Z,15Z,18Z)-Tetracosapentaenoyl-CoA + Oxygen <=> (2E,6Z,9Z,12Z,15Z,18Z)-Tetracosahexaenoyl-CoA + Hydrogen peroxide (R07950, EC 1.3.3.6). Catalysed by acyl-CoA oxidase: 104462271, ACOX3.
Step 6: (2E,6Z,9Z,12Z,15Z,18Z)-Tetracosahexaenoyl-CoA => (3R,6Z,9Z,12Z,15Z,18Z)-3-Hydroxytetracosapentaenoyl-CoA. (3R,6Z,9Z,12Z,15Z,18Z)-3-Hydroxytetracosapentaenoyl-CoA <=> (2E,6Z,9Z,12Z,15Z,18Z)-Tetracosahexaenoyl-CoA + H2O (R07951, EC 4.2.1.119). Catalysed by (3R)-3-hydroxyacyl-CoA dehydrogenase / 3a,7a,12a-trihydroxy-5b-cholest-24-enoyl-CoA hydratase / enoyl-CoA hydratase 2: HSD17B4.
Step 7: (3R,6Z,9Z,12Z,15Z,18Z)-3-Hydroxytetracosapentaenoyl-CoA => (6Z,9Z,12Z,15Z,18Z)-3-Oxotetracosapentaenoyl-CoA. (3R,6Z,9Z,12Z,15Z,18Z)-3-Hydroxytetracosapentaenoyl-CoA + NAD+ <=> (6Z,9Z,12Z,15Z,18Z)-3-Oxotetracosapentaenoyl-CoA + NADH + H+ (R07952, EC 1.1.1.-). Catalysed by (3R)-3-hydroxyacyl-CoA dehydrogenase / 3a,7a,12a-trihydroxy-5b-cholest-24-enoyl-CoA hydratase / enoyl-CoA hydratase 2: HSD17B4.
Step 8: (6Z,9Z,12Z,15Z,18Z)-3-Oxotetracosapentaenoyl-CoA => (4Z,7Z,10Z,13Z,16Z)-Docosapentaenoyl-CoA. (4Z,7Z,10Z,13Z,16Z)-Docosapentaenoyl-CoA + Acetyl-CoA <=> CoA + (6Z,9Z,12Z,15Z,18Z)-3-Oxotetracosapentaenoyl-CoA (R07953, EC 2.3.1.16). Catalysed by acetyl-CoA acyltransferase 1: ACAA1.

Reaction sequence 12:
Step 1: Cholesterol <=> 20alpha-Hydroxycholesterol. Cholesterol + Oxygen + 2 H+ + 2 Reduced adrenal ferredoxin <=> 20alpha-Hydroxycholesterol + H2O + 2 Oxidized adrenal ferredoxin (R01454, EC 1.14.15.6). Catalysed by cholesterol monooxygenase (side-chain-cleaving): 104465897.
Step 2: 20alpha-Hydroxycholesterol <=> 20alpha,22beta-Dihydroxycholesterol. 20alpha-Hydroxycholesterol + Oxygen + 2 Reduced adrenal ferredoxin + 2 H+ <=> 20alpha,22beta-Dihydroxycholesterol + H2O + 2 Oxidized adrenal ferredoxin (R04854, EC 1.14.15.6). Catalysed by cholesterol monooxygenase (side-chain-cleaving): 104465897.
Step 3: From the substrate of step 1: Cholesterol <=> 22(R)-Hydroxycholesterol. Cholesterol + Oxygen + 2 Reduced adrenal ferredoxin + 2 H+ <=> 22(R)-Hydroxycholesterol + H2O + 2 Oxidized adrenal ferredoxin (R02723, EC 1.14.15.6). Catalysed by cholesterol monooxygenase (side-chain-cleaving): 104465897.
Step 4: 22(R)-Hydroxycholesterol <=> 20alpha,22beta-Dihydroxycholesterol. 22(R)-Hydroxycholesterol + Oxygen + 2 Reduced adrenal ferredoxin + 2 H+ <=> 20alpha,22beta-Dihydroxycholesterol + H2O + 2 Oxidized adrenal ferredoxin (R04855, EC 1.14.15.6). Catalysed by cholesterol monooxygenase (side-chain-cleaving): 104465897.
Step 5: 20alpha,22beta-Dihydroxycholesterol <=> Pregnenolone. 20alpha,22beta-Dihydroxycholesterol + Oxygen + 2 Reduced adrenal ferredoxin + 2 H+ <=> 4-Methylpentanal + Pregnenolone + 2 H2O + 2 Oxidized adrenal ferredoxin (R03933, EC 1.14.15.6). Catalysed by cholesterol monooxygenase (side-chain-cleaving): 104465897.
Step 6: Pregnenolone <=> Progesterone. Pregnenolone + NAD+ <=> Progesterone + NADH + H+ (R02216, EC 1.1.1.145, 5.3.3.1). Catalysed by 3beta-hydroxy-Delta5-steroid dehydrogenase / steroid Delta-isomerase: 104468993.

Reaction sequence 13:
Step 1: Pregnenolone <=> 17alpha-Hydroxypregnenolone. Pregnenolone + [Reduced NADPH---hemoprotein reductase] + Oxygen <=> 17alpha-Hydroxypregnenolone + [Oxidized NADPH---hemoprotein reductase] + H2O (R03783, EC 1.14.14.19). Catalysed by steroid 17alpha-monooxygenase / 17alpha-hydroxyprogesterone deacetylase: 104461069.
Step 2: 17alpha-Hydroxypregnenolone <=> Dehydroepiandrosterone. 17alpha-Hydroxypregnenolone + [Reduced NADPH---hemoprotein reductase] + Oxygen <=> Dehydroepiandrosterone + Acetate + [Oxidized NADPH---hemoprotein reductase] + H2O (R08517, EC 1.14.14.32). Catalysed by steroid 17alpha-monooxygenase / 17alpha-hydroxyprogesterone deacetylase: 104461069.
Step 3: Dehydroepiandrosterone <=> Androstenedione. Dehydroepiandrosterone + NAD+ <=> Androstenedione + NADH + H+ (R01837, EC 1.1.1.145, 5.3.3.1). Catalysed by 3beta-hydroxy-Delta5-steroid dehydrogenase / steroid Delta-isomerase: 104468993.
Step 4: Androstenedione <=> 19-Hydroxyandrost-4-ene-3,17-dione. Androstenedione + [Reduced NADPH---hemoprotein reductase] + Oxygen <=> 19-Hydroxyandrost-4-ene-3,17-dione + [Oxidized NADPH---hemoprotein reductase] + H2O (R01840, EC 1.14.14.14). Catalysed by aromatase: 104459145.
Step 5: 19-Hydroxyandrost-4-ene-3,17-dione <=> 19-Oxoandrost-4-ene-3,17-dione. 19-Hydroxyandrost-4-ene-3,17-dione + [Reduced NADPH---hemoprotein reductase] + Oxygen <=> 19-Oxoandrost-4-ene-3,17-dione + [Oxidized NADPH---hemoprotein reductase] + 2 H2O (R04759, EC 1.14.14.14). Catalysed by aromatase: 104459145.
Step 6: 19-Oxoandrost-4-ene-3,17-dione <=> Estrone. 19-Oxoandrost-4-ene-3,17-dione + Oxygen + [Reduced NADPH---hemoprotein reductase] <=> Estrone + Formate + [Oxidized NADPH---hemoprotein reductase] + H2O (R02351, EC 1.14.14.14). Catalysed by aromatase: 104459145.

Reaction sequence 14:
Step 1: 2-Oxoglutarate + Enzyme N6-(lipoyl)lysine => [Dihydrolipoyllysine-residue succinyltransferase] S-succinyldihydrolipoyllysine. 2-Oxoglutarate + Thiamin diphosphate <=> 3-Carboxy-1-hydroxypropyl-ThPP + CO2 (R00621, EC 1.2.4.2). Catalysed by 2-oxoglutarate dehydrogenase E1 component: 104457695, 104470230. Then: 3-Carboxy-1-hydroxypropyl-ThPP + Enzyme N6-(lipoyl)lysine <=> [Dihydrolipoyllysine-residue succinyltransferase] S-succinyldihydrolipoyllysine + Thiamin diphosphate (R03316, EC 1.2.4.2). Catalysed by 2-oxoglutarate dehydrogenase E1 component: 104457695, 104470230. Alternatively: 2-Oxoglutarate + Enzyme N6-(lipoyl)lysine <=> [Dihydrolipoyllysine-residue succinyltransferase] S-succinyldihydrolipoyllysine + CO2 (R01700, EC 1.2.4.2). Catalysed by 2-oxoglutarate dehydrogenase E1 component: 104457695, 104470230.
Step 2: [Dihydrolipoyllysine-residue succinyltransferase] S-succinyldihydrolipoyllysine => Succinyl-CoA + Enzyme N6-(dihydrolipoyl)lysine. Succinyl-CoA + Enzyme N6-(dihydrolipoyl)lysine <=> CoA + [Dihydrolipoyllysine-residue succinyltransferase] S-succinyldihydrolipoyllysine (R02570, EC 2.3.1.61). Catalysed by 2-oxoglutarate dehydrogenase E2 component (dihydrolipoamide succinyltransferase): DLST (104463116).
Step 3: Enzyme N6-(dihydrolipoyl)lysine <=> Enzyme N6-(lipoyl)lysine. Enzyme N6-(dihydrolipoyl)lysine + NAD+ <=> Enzyme N6-(lipoyl)lysine + NADH + H+ (R07618, EC 1.8.1.4). Catalysed by dihydrolipoyl dehydrogenase: DLD (104461269).
Step 4: Succinyl-CoA <=> Succinate. GTP + Succinate + CoA <=> GDP + Orthophosphate + Succinyl-CoA (R00432, EC 6.2.1.4). Catalysed by succinyl-CoA synthetase alpha subunit: 104466095; succinyl-CoA synthetase beta subunit: SUCLG2 (104466948), SUCLA2 (104470335). Alternatively: ITP + Succinate + CoA <=> IDP + Orthophosphate + Succinyl-CoA (R00727, EC 6.2.1.4). Catalysed by succinyl-CoA synthetase alpha subunit: 104466095; succinyl-CoA synthetase beta subunit: SUCLG2, SUCLA2.
Step 5: Succinate <=> Fumarate. Quinone + Succinate <=> Hydroquinone + Fumarate (R02164, EC 1.3.5.1). Catalysed by succinate dehydrogenase (ubiquinone) flavoprotein subunit: SDHA (104458422); succinate dehydrogenase (ubiquinone) iron-sulfur subunit: SDHB (104459354); succinate dehydrogenase (ubiquinone) cytochrome b560 subunit: SDHC (104463700); succinate dehydrogenase (ubiquinone) membrane anchor subunit: SDHD (104457758).
Step 6: Fumarate <=> (S)-Malate. (S)-Malate <=> Fumarate + H2O (R01082, EC 4.2.1.2). Catalysed by fumarate hydratase, class II: FH (104459003).
Step 7: (S)-Malate <=> Oxaloacetate. (S)-Malate + NAD+ <=> Oxaloacetate + NADH + H+ (R00342, EC 1.1.1.37). Catalysed by malate dehydrogenase: MDH1 (104458997); malate dehydrogenase: MDH2 (104466107).

Reaction sequence 15:
Step 1: GTP <=> Formamidopyrimidine nucleoside triphosphate. GTP + H2O <=> Formamidopyrimidine nucleoside triphosphate (R00428, EC 3.5.4.16). Catalysed by GTP cyclohydrolase IA: GCH1 (104470271).
Step 2: Formamidopyrimidine nucleoside triphosphate <=> 2,5-Diaminopyrimidine nucleoside triphosphate. Formamidopyrimidine nucleoside triphosphate + H2O <=> 2,5-Diaminopyrimidine nucleoside triphosphate + Formate (R05046, EC 3.5.4.16). Catalysed by GTP cyclohydrolase IA: GCH1.
Step 3: 2,5-Diaminopyrimidine nucleoside triphosphate <=> 2,5-Diamino-6-(5'-triphosphoryl-3',4'-trihydroxy-2'-oxopentyl)-amino-4-oxopyrimidine (R05048, EC 3.5.4.16). Catalysed by GTP cyclohydrolase IA: GCH1.
Step 4: 2,5-Diamino-6-(5'-triphosphoryl-3',4'-trihydroxy-2'-oxopentyl)-amino-4-oxopyrimidine <=> 7,8-Dihydroneopterin 3'-triphosphate. 7,8-Dihydroneopterin 3'-triphosphate + H2O <=> 2,5-Diamino-6-(5'-triphosphoryl-3',4'-trihydroxy-2'-oxopentyl)-amino-4-oxopyrimidine (R04639, EC 3.5.4.16). Catalysed by GTP cyclohydrolase IA: GCH1.
Step 5: 7,8-Dihydroneopterin 3'-triphosphate <=> 6-Pyruvoyltetrahydropterin. 7,8-Dihydroneopterin 3'-triphosphate <=> 6-Pyruvoyltetrahydropterin + Triphosphate (R04286, EC 4.2.3.12). Catalysed by 6-pyruvoyltetrahydropterin/6-carboxytetrahydropterin synthase: PTS (104463657).
Step 6: 6-Pyruvoyltetrahydropterin <=> Tetrahydrobiopterin. Tetrahydrobiopterin + 2 NADP+ <=> 6-Pyruvoyltetrahydropterin + 2 NADPH + 2 H+ (R08208, EC 1.1.1.153). Catalysed by sepiapterin reductase: SPR (104468624).

Reaction sequence 16:
Step 1: Pregnenolone <=> 17alpha-Hydroxypregnenolone. Reaction R03783 (104461069), as in step 1 of reaction sequence 13.
Step 2: 17alpha-Hydroxypregnenolone <=> Dehydroepiandrosterone. Reaction R08517 (104461069), as in step 2 of reaction sequence 13.
Step 3: Dehydroepiandrosterone <=> Androstenedione. Reaction R01837 (104468993), as in step 3 of reaction sequence 13.
Step 4: Androstenedione <=> Testosterone. Testosterone + NAD+ <=> Androstenedione + NADH + H+ (R01836, EC 1.1.1.239). Catalysed by 17beta-estradiol 17-dehydrogenase / 3alpha(17beta)-hydroxysteroid dehydrogenase (NAD+): HSD17B2 (104468180). Alternatively: Testosterone + NADP+ <=> Androstenedione + NADPH + H+ (R01838, EC 1.1.1.64). Catalysed by testosterone 17beta-dehydrogenase (NADP+): 104471083.
Step 5: Testosterone <=> Dihydrotestosterone. Dihydrotestosterone + NADP+ <=> Testosterone + NADPH + H+ (R02497, EC 1.3.1.22). Catalysed by 3-oxo-5-alpha-steroid 4-dehydrogenase 1: SRD5A1 (104470622); 3-oxo-5-alpha-steroid 4-dehydrogenase 2: SRD5A2 (104461413); 3-oxo-5-alpha-steroid 4-dehydrogenase 3 / polyprenol reductase: SRD5A3 (104460373).

Reaction sequence 17:
Step 1: IMP <=> Xanthosine 5'-phosphate. IMP + NAD+ + H2O <=> Xanthosine 5'-phosphate + NADH + H+ (R01130, EC 1.1.1.205). Catalysed by IMP dehydrogenase: IMPDH2 (104469612).
Step 2: Xanthosine 5'-phosphate <=> GMP. ATP + Xanthosine 5'-phosphate + Ammonia <=> AMP + Diphosphate + GMP (R01230, EC 6.3.5.2). Catalysed by GMP synthase (glutamine-hydrolysing): GMPS (104470259). Alternatively: ATP + Xanthosine 5'-phosphate + L-Glutamine + H2O <=> AMP + Diphosphate + GMP + L-Glutamate (R01231, EC 6.3.5.2). Catalysed by GMP synthase (glutamine-hydrolysing): GMPS.
Step 3: GMP <=> GDP. ATP + GMP <=> ADP + GDP (R00332, EC 2.7.4.8). Catalysed by guanylate kinase: GUK1 (104470689).
Step 4: GDP <=> GTP. ATP + GDP <=> ADP + GTP (R00330, EC 2.7.4.6). Catalysed by nucleoside-diphosphate kinase: 104458032, NME6, NME3, NME7, 104467095; adenylate/nucleoside-diphosphate kinase: 104460577.

Reaction sequence 18:
Step 1: UMP <=> UDP. ATP + UMP <=> ADP + UDP (R00158, EC 2.7.4.14). Catalysed by UMP-CMP kinase: CMPK1 (104468272); UMP-CMP kinase 2, mitochondrial: CMPK2 (104460270).
Step 2: UDP <=> UTP. ATP + UDP <=> ADP + UTP (R00156, EC 2.7.4.6). Catalysed by nucleoside-diphosphate kinase: 104458032, NME6, NME3, NME7, 104467095; adenylate/nucleoside-diphosphate kinase: 104460577.
Step 3: UTP <=> CTP. ATP + UTP + Ammonia <=> ADP + Orthophosphate + CTP (R00571, EC 6.3.4.2). Catalysed by CTP synthase: CTPS1 (104462240), 104465925. Alternatively: ATP + UTP + L-Glutamine + H2O <=> ADP + Orthophosphate + CTP + L-Glutamate (R00573, EC 6.3.4.2). Catalysed by CTP synthase: CTPS1, 104465925.
Step 4: CTP <=> CDP. ATP + CDP <=> ADP + CTP (R00570, EC 2.7.4.6). Catalysed by nucleoside-diphosphate kinase: 104458032, NME6, NME3, NME7, 104467095; adenylate/nucleoside-diphosphate kinase: 104460577.

Reaction sequence 19:
Step 1: Tetrahydrofolate <=> 5,10-Methylenetetrahydrofolate. 5,10-Methylenetetrahydrofolate + Glycine + H2O <=> Tetrahydrofolate + L-Serine (R00945, EC 2.1.2.1). Catalysed by glycine hydroxymethyltransferase: SHMT1 (104462691).
Step 2: 5,10-Methylenetetrahydrofolate <=> 5,10-Methenyltetrahydrofolate. 5,10-Methylenetetrahydrofolate + NADP+ <=> 5,10-Methenyltetrahydrofolate + NADPH (R01220, EC 1.5.1.5). Catalysed by methylenetetrahydrofolate dehydrogenase (NADP+) / methenyltetrahydrofolate cyclohydrolase / formyltetrahydrofolate synthetase: MTHFD1 (104472008). Alternatively: 5,10-Methylenetetrahydrofolate + NAD+ <=> 5,10-Methenyltetrahydrofolate + NADH (R01218, EC 1.5.1.15). Catalysed by methylenetetrahydrofolate dehydrogenase(NAD+) / 5,10-methenyltetrahydrofolate cyclohydrolase: MTHFD2L (104468149), 104471166.
Step 3: 5,10-Methenyltetrahydrofolate <=> 10-Formyltetrahydrofolate. 5,10-Methenyltetrahydrofolate + H2O <=> 10-Formyltetrahydrofolate + H+ (R01655, EC 3.5.4.9). Catalysed by methylenetetrahydrofolate dehydrogenase (NADP+) / methenyltetrahydrofolate cyclohydrolase / formyltetrahydrofolate synthetase: MTHFD1; methylenetetrahydrofolate dehydrogenase(NAD+) / 5,10-methenyltetrahydrofolate cyclohydrolase: MTHFD2L, 104471166.
Step 4: 10-Formyltetrahydrofolate <=> Tetrahydrofolate. Tetrahydrofolate + Formate + ATP <=> ADP + Orthophosphate + 10-Formyltetrahydrofolate (R00943, EC 6.3.4.3). Catalysed by methylenetetrahydrofolate dehydrogenase (NADP+) / methenyltetrahydrofolate cyclohydrolase / formyltetrahydrofolate synthetase: MTHFD1; monofunctional C1-tetrahydrofolate synthase, mitochondrial: MTHFD1L (104472145).

Reaction sequence 20:
Step 1: Palmitoyl-CoA <=> 3-Dehydrosphinganine. Palmitoyl-CoA + L-Serine <=> 3-Dehydrosphinganine + CoA + CO2 (R01281, EC 2.3.1.50). Catalysed by serine palmitoyltransferase: SPTLC1 (104462837), 104465534.
Step 2: 3-Dehydrosphinganine <=> Sphinganine. Sphinganine + NADP+ <=> 3-Dehydrosphinganine + NADPH + H+ (R02978, EC 1.1.1.102). Catalysed by 3-dehydrosphinganine reductase: KDSR (104471130).
Step 3: Sphinganine <=> Dihydroceramide. Acyl-CoA + Sphinganine <=> CoA + Dihydroceramide (R06517, EC 2.3.1.291, 2.3.1.297, 2.3.1.298). Catalysed by sphingoid base N-palmitoyltransferase: CERS5 (104458884), CERS6 (104461600); very-long-chain ceramide synthase: 104457679, 104458432; very-long-chain ceramide synthase / ultra-long-chain ceramide synthase: CERS3 (104472433).
Step 4: Dihydroceramide <=> N-Acylsphingosine. Dihydroceramide + 2 Ferrocytochrome b5 + Oxygen + 2 H+ <=> N-Acylsphingosine + 2 Ferricytochrome b5 + 2 H2O (R06519, EC 1.14.19.17). Catalysed by sphingolipid 4-desaturase/C4-monooxygenase: DEGS1 (104460504), DEGS2 (104461038).
Step 5: N-Acylsphingosine <=> Sphingosine. N-Acylsphingosine + H2O <=> Fatty acid + Sphingosine (R01494, EC 3.5.1.23). Catalysed by alkaline ceramidase: ACER1 (104463989), ACER2 (104471408); acid ceramidase: 104467541; neutral ceramidase: ASAH2 (104469013).

Reaction sequence 21 (genes listed for only part of it):
Step 1: Keratan sulfate <=> (Gal)2 (GlcNAc)2 (S)3. Reaction R07805. No gene is listed for this step.
Step 2: (Gal)2 (GlcNAc)2 (S)3 <=> (Gal)2 (GlcNAc)2 (S)2. G01945 + H2O <=> G01977 + Sulfate (R07806, EC 3.1.6.4). Catalysed by N-acetylgalactosamine-6-sulfatase: GALNS (104458036).
Step 3: (Gal)2 (GlcNAc)2 (S)2 <=> (Gal)1 (GlcNAc)2 (S)2. G01977 + H2O <=> G13073 + D-Galactose (R07807, EC 3.2.1.23). Catalysed by beta-galactosidase: GLB1 (104459069).
Step 4: (Gal)1 (GlcNAc)2 (S)2 <=> (Gal)1 (GlcNAc)2 (S)1. G13073 + H2O <=> G13074 + Sulfate (R07808, EC 3.1.6.14). Catalysed by N-acetylglucosamine-6-sulfatase: GNS (104463832).
Step 5: (Gal)1 (GlcNAc)2 (S)1 <=> (Gal)1 (GlcNAc)1 (S)1. G13074 + H2O <=> G01391 + N-Acetyl-D-glucosamine (R07809, EC 3.2.1.52). Catalysed by hexosaminidase: HEXA (104458980), HEXB (104471455).
- Alternative to steps 4-5: (Gal)1 (GlcNAc)2 (S)2 <=> (Gal)1 (GlcNAc)1 (S)1. G13073 + H2O <=> G01391 + N-Acetyl-D-glucosamine 6-sulfate (R07810, EC 3.2.1.52). Catalysed by hexosaminidase: HEXA, HEXB.

Reaction sequence 22:
Step 1: GTP <=> (8S)-3',8-Cyclo-7,8-dihydroguanosine 5'-triphosphate. GTP + S-Adenosyl-L-methionine + Reduced acceptor <=> (8S)-3',8-Cyclo-7,8-dihydroguanosine 5'-triphosphate + 5'-Deoxyadenosine + L-Methionine + Acceptor (R09394, EC 4.1.99.22). Catalysed by GTP 3',8-cyclase / cyclic pyranopterin monophosphate synthase: MOCS1 (104465221).
Step 2: (8S)-3',8-Cyclo-7,8-dihydroguanosine 5'-triphosphate <=> Precursor Z. (8S)-3',8-Cyclo-7,8-dihydroguanosine 5'-triphosphate + H2O <=> Precursor Z + Diphosphate (R11372, EC 4.6.1.17). Catalysed by GTP 3',8-cyclase / cyclic pyranopterin monophosphate synthase: MOCS1.
Step 3: Precursor Z <=> Molybdopterin. Precursor Z + 2 Thiocarboxy-[sulfur-carrier protein] <=> Molybdopterin + 2 Sulfur-carrier protein (R09395, EC 2.8.1.12). Catalysed by molybdopterin synthase catalytic subunit: 104460943.
Step 4: Molybdopterin <=> Adenylated molybdopterin. ATP + Molybdopterin <=> Diphosphate + Adenylated molybdopterin (R09726, EC 2.7.7.75). Catalysed by gephyrin: GPHN (104469370).
Step 5: Adenylated molybdopterin <=> Molybdoenzyme molybdenum cofactor. Adenylated molybdopterin + Molybdate <=> Molybdoenzyme molybdenum cofactor + AMP + H2O (R09735, EC 2.10.1.1). Catalysed by gephyrin: GPHN.

Reaction sequence 23:
Step 1: GMP <=> Guanosine. GMP + H2O <=> Guanosine + Orthophosphate (R01227, EC 3.1.3.5). Catalysed by 5'-nucleotidase: NT5C, 104461021, 104461894, NT5C2, NT5M, NT5C1A; 5'-nucleotidase: NT5E.
Step 2: Guanosine <=> Guanine. Guanosine + Orthophosphate <=> Guanine + alpha-D-Ribose 1-phosphate (R02147, EC 2.4.2.1). Catalysed by purine-nucleoside phosphorylase: PNP; purine-nucleoside/S-methyl-5'-thioadenosine phosphorylase / adenosine deaminase: LACC1.
Step 3: Guanine <=> Xanthine. Guanine + H2O <=> Xanthine + Ammonia (R01676, EC 3.5.4.3). Catalysed by guanine deaminase: GDA (104458792).
Step 4: Xanthine <=> Urate. Reaction R02103 (XDH), as in step 7 of reaction sequence 9. Alternatively: Reaction R02107 (XDH), as in step 7 of reaction sequence 9.

Reaction sequence 24 (genes listed for only part of it):
Step 1: UDP-N-acetyl-alpha-D-glucosamine <=> N-Acetyl-D-mannosamine. UDP-N-acetyl-alpha-D-glucosamine + H2O <=> N-Acetyl-D-mannosamine + UDP (R00414, EC 3.2.1.183). Catalysed by bifunctional UDP-N-acetylglucosamine 2-epimerase / N-acetylmannosamine kinase: GNE (104457592).
Step 2: N-Acetyl-D-mannosamine <=> N-Acetyl-D-mannosamine 6-phosphate. ATP + N-Acetyl-D-mannosamine <=> ADP + N-Acetyl-D-mannosamine 6-phosphate (R02705, EC 2.7.1.60). Catalysed by bifunctional UDP-N-acetylglucosamine 2-epimerase / N-acetylmannosamine kinase: GNE.
Step 3: N-Acetyl-D-mannosamine 6-phosphate <=> N-Acetylneuraminate 9-phosphate. N-Acetylneuraminate 9-phosphate + Orthophosphate <=> N-Acetyl-D-mannosamine 6-phosphate + Phosphoenolpyruvate + H2O (R04435, EC 2.5.1.56, 2.5.1.57). Catalysed by sialic acid synthase: NANS (104469406).
Step 4: N-Acetylneuraminate 9-phosphate <=> N-Acetylneuraminate. N-Acetylneuraminate 9-phosphate + H2O <=> N-Acetylneuraminate + Orthophosphate (R01805, EC 3.1.3.29). Catalysed by N-acylneuraminate-9-phosphatase: NANP (104458085).
Step 5: N-Acetylneuraminate <=> CMP-N-acetylneuraminate. CTP + N-Acetylneuraminate <=> Diphosphate + CMP-N-acetylneuraminate (R01117, EC 2.7.7.43). Catalysed by N-acylneuraminate/3-deoxy-D-glycero-D-galacto-nononate cytidylyltransferase: CMAS (104464829).
Step 6: CMP-N-acetylneuraminate <=> CMP-N-glycoloylneuraminate. Reaction R01115. No gene is listed for this step.

Reaction sequence 25:
Step 1: L-Tyrosine <=> 3-Iodo-L-tyrosine. Hydroiodic acid + 3-Iodo-L-tyrosine <=> Iodine + L-Tyrosine (R03539, EC 1.11.1.8). Catalysed by thyroid peroxidase: TPO (104469372).
Step 2: 3-Iodo-L-tyrosine <=> 3,5-Diiodo-L-tyrosine. Hydroiodic acid + 3,5-Diiodo-L-tyrosine <=> 3-Iodo-L-tyrosine + Iodine (R03973, EC 1.11.1.8). Catalysed by thyroid peroxidase: TPO.
Step 3: 3,5-Diiodo-L-tyrosine <=> Triiodothyronine. 3-Iodo-L-tyrosine + 3,5-Diiodo-L-tyrosine + Hydrogen peroxide <=> Triiodothyronine + Dehydroalanine + 2 H2O (R03953, EC 1.11.1.8). Catalysed by thyroid peroxidase: TPO.
Step 4: From the product of step 2: 3,5-Diiodo-L-tyrosine <=> Thyroxine. 2 3,5-Diiodo-L-tyrosine + Hydrogen peroxide <=> Thyroxine + Dehydroalanine + 2 H2O (R03208, EC 1.11.1.8). Catalysed by thyroid peroxidase: TPO.

Reaction sequence 26:
Step 1: IMP <=> N6-(1,2-Dicarboxyethyl)-AMP. GTP + IMP + L-Aspartate <=> GDP + Orthophosphate + N6-(1,2-Dicarboxyethyl)-AMP (R01135, EC 6.3.4.4). Catalysed by adenylosuccinate synthase: ADSS2 (104466513), ADSS1 (104470720).
Step 2: N6-(1,2-Dicarboxyethyl)-AMP <=> AMP. N6-(1,2-Dicarboxyethyl)-AMP <=> Fumarate + AMP (R01083, EC 4.3.2.2). Catalysed by adenylosuccinate lyase: ADSL (104458398).
Step 3: AMP <=> ADP. ATP + AMP <=> 2 ADP (R00127, EC 2.7.4.3). Catalysed by adenylate kinase: 104459831, 104461408, AK5 (104468103), AK8 (104469267), AK2 (104471324), AK7 (104472419); adenylate kinase: AK6 (104458057); adenylate/nucleoside-diphosphate kinase: 104460577.
Step 4: ADP <=> ATP. ATP + NDP <=> ADP + Nucleoside triphosphate (R00331, EC 2.7.4.6). Catalysed by nucleoside-diphosphate kinase: 104458032, NME6, NME3, NME7, 104467095; adenylate/nucleoside-diphosphate kinase: 104460577.

Reaction sequence 27:
Step 1: 1-Phosphatidyl-D-myo-inositol <=> 1-Phosphatidyl-1D-myo-inositol 4-phosphate. ATP + 1-Phosphatidyl-D-myo-inositol <=> ADP + 1-Phosphatidyl-1D-myo-inositol 4-phosphate (R03361, EC 2.7.1.67). Catalysed by phosphatidylinositol 4-kinase A: 104469146; phosphatidylinositol 4-kinase type 2: PI4K2B (104469427), PI4K2A (104471536).
Step 2: 1-Phosphatidyl-1D-myo-inositol 4-phosphate <=> 1-Phosphatidyl-D-myo-inositol 4,5-bisphosphate. ATP + 1-Phosphatidyl-1D-myo-inositol 4-phosphate <=> ADP + 1-Phosphatidyl-D-myo-inositol 4,5-bisphosphate (R03469, EC 2.7.1.68). Catalysed by 1-phosphatidylinositol-4-phosphate 5-kinase: 104468959, 104469000, PIP5K1C (104471442).

The pathway described above: Metabolic pathways - Pterocles gutturalis (yellow-throated sandgrouse)
KEGG pathway pguu01100
